A KEGG organism pathway
Organism: Cellulomonas palmilytica (Prokaryotes > Bacteria > Actinomycetota > Cellulomonas)
Projected from a reference pathway through KEGG orthologs, so not all of it need apply to this organism.

## Reaction sequence 1
1. L-Glutamyl-tRNA(Glu) => (S)-4-Amino-5-oxopentanoate. L-Glutamyl-tRNA(Glu) + NADPH + H+ <=> (S)-4-Amino-5-oxopentanoate + tRNA(Glu) + NADP+ (R04109, EC 1.2.1.70). Catalysed by glutamyl-tRNA reductase: F1D97_02900.
2. (S)-4-Amino-5-oxopentanoate => 5-Aminolevulinate. 5-Aminolevulinate <=> (S)-4-Amino-5-oxopentanoate (R02272, EC 5.4.3.8). Catalysed by glutamate-1-semialdehyde 2,1-aminomutase: hemL (F1D97_02930).
3. 5-Aminolevulinate => Porphobilinogen. 2 5-Aminolevulinate <=> Porphobilinogen + 2 H2O (R00036, EC 4.2.1.24). Catalysed by porphobilinogen synthase: hemB (F1D97_02925).
4. Porphobilinogen => Hydroxymethylbilane. 4 Porphobilinogen + H2O <=> Hydroxymethylbilane + 4 Ammonia (R00084, EC 2.5.1.61). Catalysed by hydroxymethylbilane synthase: hemC (F1D97_02915).
5. Hydroxymethylbilane => Uroporphyrinogen III. Hydroxymethylbilane <=> Uroporphyrinogen III + H2O (R03165, EC 4.2.1.75). Catalysed by uroporphyrinogen-III synthase: F1D97_14920.
6. Uroporphyrinogen III => Precorrin 2. 2 S-Adenosyl-L-methionine + Uroporphyrinogen III <=> 2 S-Adenosyl-L-homocysteine + Precorrin 2 (R03194, EC 2.1.1.107). Catalysed by uroporphyrin-III C-methyltransferase / precorrin-2 dehydrogenase / sirohydrochlorin ferrochelatase: cobA (F1D97_12470), cobA (F1D97_14925).
7. Precorrin 2 => Sirohydrochlorin. Precorrin 2 + NAD+ <=> Sirohydrochlorin + NADH + H+ (R03947, EC 1.3.1.76). Catalysed by uroporphyrin-III C-methyltransferase / precorrin-2 dehydrogenase / sirohydrochlorin ferrochelatase: cobA.
8. Sirohydrochlorin => Siroheme. Siroheme + 2 H+ <=> Fe2+ + Sirohydrochlorin (R02864, EC 4.99.1.4). Catalysed by uroporphyrin-III C-methyltransferase / precorrin-2 dehydrogenase / sirohydrochlorin ferrochelatase: cobA.

## Reaction sequence 2
1. UMP <=> UDP. ATP + UMP <=> ADP + UDP (R00158, EC 2.7.4.22). Catalysed by uridylate kinase: F1D97_09635.
2. UDP <=> UTP. ATP + UDP <=> ADP + UTP (R00156, EC 2.7.4.6). Catalysed by nucleoside-diphosphate kinase: ndk (F1D97_09500).
3. UTP => CTP. ATP + UTP + Ammonia <=> ADP + Orthophosphate + CTP (R00571, EC 6.3.4.2). Catalysed by CTP synthase: F1D97_10520. Alternatively: ATP + UTP + L-Glutamine + H2O <=> ADP + Orthophosphate + CTP + L-Glutamate (R00573, EC 6.3.4.2). Catalysed by CTP synthase: F1D97_10520.
4. CTP <=> CDP. ATP + CDP <=> ADP + CTP (R00570, EC 2.7.4.6). Catalysed by nucleoside-diphosphate kinase: ndk.

## Reaction sequence 3
1. L-Aspartate => Iminoaspartate. L-Aspartate + Oxygen <=> Iminoaspartate + Hydrogen peroxide (R00481, EC 1.4.3.16). Catalysed by L-aspartate oxidase: F1D97_05420.
2. Iminoaspartate => Quinolinate. Quinolinate + 2 H2O + Orthophosphate <=> Iminoaspartate + Glycerone phosphate (R04292, EC 2.5.1.72). Catalysed by quinolinate synthase: nadA (F1D97_12880).
3. Quinolinate => Nicotinate D-ribonucleotide. Nicotinate D-ribonucleotide + Diphosphate + CO2 <=> Quinolinate + 5-Phospho-alpha-D-ribose 1-diphosphate (R03348, EC 2.4.2.19). Catalysed by nicotinate-nucleotide pyrophosphorylase (carboxylating): nadC (F1D97_05425).
4. Nicotinate D-ribonucleotide => Deamino-NAD+. ATP + Nicotinate D-ribonucleotide <=> Diphosphate + Deamino-NAD+ (R03005, EC 2.7.7.18). Catalysed by nicotinate-nucleotide adenylyltransferase: F1D97_14120.
5. Deamino-NAD+ => NAD+. ATP + Deamino-NAD+ + L-Glutamine + H2O <=> AMP + Diphosphate + NAD+ + L-Glutamate (R00257, EC 6.3.5.1). Catalysed by NAD+ synthase (glutamine-hydrolysing): F1D97_13135.

## Reaction sequence 4
1. Pantothenate => D-4'-Phosphopantothenate. ATP + Pantothenate <=> ADP + D-4'-Phosphopantothenate (R03018, EC 2.7.1.33). Catalysed by type I pantothenate kinase: F1D97_15945.
2. D-4'-Phosphopantothenate => (R)-4'-Phosphopantothenoyl-L-cysteine. CTP + D-4'-Phosphopantothenate + L-Cysteine <=> CMP + Diphosphate + (R)-4'-Phosphopantothenoyl-L-cysteine (R04231, EC 6.3.2.5). Catalysed by phosphopantothenoylcysteine decarboxylase / phosphopantothenate---cysteine ligase: coaBC (F1D97_11320).
3. (R)-4'-Phosphopantothenoyl-L-cysteine => Pantetheine 4'-phosphate. (R)-4'-Phosphopantothenoyl-L-cysteine <=> Pantetheine 4'-phosphate + CO2 (R03269, EC 4.1.1.36). Catalysed by phosphopantothenoylcysteine decarboxylase / phosphopantothenate---cysteine ligase: coaBC.
4. Pantetheine 4'-phosphate => Dephospho-CoA. ATP + Pantetheine 4'-phosphate <=> Diphosphate + Dephospho-CoA (R03035, EC 2.7.7.3). Catalysed by pantetheine-phosphate adenylyltransferase: coaD (F1D97_14305).
5. Dephospho-CoA => CoA. ATP + Dephospho-CoA <=> ADP + CoA (R00130, EC 2.7.1.24). Catalysed by dephospho-CoA kinase: F1D97_11925.

## Reaction sequence 5
1. IMP => N6-(1,2-Dicarboxyethyl)-AMP. GTP + IMP + L-Aspartate <=> GDP + Orthophosphate + N6-(1,2-Dicarboxyethyl)-AMP (R01135, EC 6.3.4.4). Catalysed by adenylosuccinate synthase: F1D97_00540.
2. N6-(1,2-Dicarboxyethyl)-AMP => AMP. N6-(1,2-Dicarboxyethyl)-AMP <=> Fumarate + AMP (R01083, EC 4.3.2.2). Catalysed by adenylosuccinate lyase: purB (F1D97_02890).
3. AMP => ADP. ATP + AMP <=> 2 ADP (R00127, EC 2.7.4.3). Catalysed by adenylate kinase: F1D97_16160.
4. ADP => ATP. ATP + NDP <=> ADP + Nucleoside triphosphate (R00331, EC 2.7.4.6). Catalysed by nucleoside-diphosphate kinase: ndk.

## Reaction sequence 6
1. Octanoyl-[acp] => [Lipoyl-carrier protein E2]-N6-octanoyl-L-lysine. Octanoyl-[acp] + Lipoyl-carrier protein E2 <=> [Lipoyl-carrier protein E2]-N6-octanoyl-L-lysine + Acyl-carrier protein (R12427, EC 2.3.1.181). Catalysed by lipoyl(octanoyl) transferase: lipB (F1D97_12975).
2. [Lipoyl-carrier protein E2]-N6-octanoyl-L-lysine => Enzyme N6-(dihydrolipoyl)lysine. [Lipoyl-carrier protein E2]-N6-octanoyl-L-lysine + [Fe-S] cluster scaffold protein carrying a [4Fe-4S]2+ cluster + 2 S-Adenosyl-L-methionine + 2 Reduced [2Fe-2S] ferredoxin + 8 H+ <=> Enzyme N6-(dihydrolipoyl)lysine + [Fe-S] cluster scaffold protein + 2 Hydrogen sulfide + 4 Fe2+ + 2 L-Methionine + 2 5'-Deoxyadenosine + 2 Oxidized [2Fe-2S] ferredoxin (R12423, EC 2.8.1.8). Catalysed by lipoyl synthase: lipA (F1D97_12985).
3. From the substrate of step 1: Octanoyl-[acp] => [Glycine cleavage system H]-N6-octanoyl-L-lysine. Octanoyl-[acp] + Glycine cleavage system H <=> [Glycine cleavage system H]-N6-octanoyl-L-lysine + Acyl-carrier protein (R12428, EC 2.3.1.181). Catalysed by lipoyl(octanoyl) transferase: lipB.
4. [Glycine cleavage system H]-N6-octanoyl-L-lysine => Dihydrolipoylprotein. [Glycine cleavage system H]-N6-octanoyl-L-lysine + [Fe-S] cluster scaffold protein carrying a [4Fe-4S]2+ cluster + 2 S-Adenosyl-L-methionine + 2 Reduced [2Fe-2S] ferredoxin + 8 H+ <=> Dihydrolipoylprotein + [Fe-S] cluster scaffold protein + 2 Hydrogen sulfide + 4 Fe2+ + 2 L-Methionine + 2 5'-Deoxyadenosine + 2 Oxidized [2Fe-2S] ferredoxin (R12424, EC 2.8.1.8). Catalysed by lipoyl synthase: lipA.

## Reaction sequence 7 (genes listed for only part of it)
1. L-Glutamate => L-Glutamyl-tRNA(Glu). tRNA(Glu) + L-Glutamate + ATP <=> L-Glutamyl-tRNA(Glu) + Diphosphate + AMP (R05578, EC 6.1.1.17). Catalysed by glutamyl-tRNA synthetase: F1D97_08360.
2. L-Glutamyl-tRNA(Glu) => (S)-4-Amino-5-oxopentanoate. Reaction R04109 (F1D97_02900), as in step 1 of reaction sequence 1.
3. (S)-4-Amino-5-oxopentanoate => 5-Aminolevulinate. Reaction R02272 (hemL), as in step 2 of reaction sequence 1.
4. 5-Aminolevulinate => Porphobilinogen. Reaction R00036 (hemB), as in step 3 of reaction sequence 1.
5. Porphobilinogen => Hydroxymethylbilane. Reaction R00084 (hemC), as in step 4 of reaction sequence 1.
6. Hydroxymethylbilane => Uroporphyrinogen III. Reaction R03165 (F1D97_14920), as in step 5 of reaction sequence 1.
7. Uroporphyrinogen III => Coproporphyrinogen III. Uroporphyrinogen III <=> Coproporphyrinogen III + 4 CO2 (R03197, EC 4.1.1.37). Catalysed by uroporphyrinogen decarboxylase: hemE (F1D97_02905).
8. Coproporphyrinogen III => Protoporphyrinogen IX. Reaction R03220 or R06895. No gene is listed for this step.
9. Protoporphyrinogen IX => Protoporphyrin. Protoporphyrinogen IX + 3 Quinone <=> Protoporphyrin + 3 Hydroquinone (R09489, EC 1.3.5.3). Catalysed by menaquinone-dependent protoporphyrinogen oxidase: F1D97_12980, F1D97_14890.
10. Protoporphyrin => Heme. Protoporphyrin + Fe2+ <=> Heme + 2 H+ (R00310, EC 4.98.1.1). Catalysed by protoporphyrin/coproporphyrin ferrochelatase: F1D97_14885.

## Reaction sequence 8 (genes listed for only part of it)
1. GTP => 2,5-Diamino-6-(5-phospho-D-ribosylamino)pyrimidin-4(3H)-one. GTP + 4 H2O <=> Formate + 2,5-Diamino-6-(5-phospho-D-ribosylamino)pyrimidin-4(3H)-one + 2 Orthophosphate (R00425, EC 3.5.4.25). Catalysed by 3,4-dihydroxy 2-butanone 4-phosphate synthase / GTP cyclohydrolase II: ribB (F1D97_11360).
2. 2,5-Diamino-6-(5-phospho-D-ribosylamino)pyrimidin-4(3H)-one => 5-Amino-6-(5'-phosphoribosylamino)uracil. 2,5-Diamino-6-(5-phospho-D-ribosylamino)pyrimidin-4(3H)-one + H2O <=> 5-Amino-6-(5'-phosphoribosylamino)uracil + Ammonia (R03459, EC 3.5.4.26). Catalysed by diaminohydroxyphosphoribosylaminopyrimidine deaminase / 5-amino-6-(5-phosphoribosylamino)uracil reductase: ribD (F1D97_11350).
3. 5-Amino-6-(5'-phosphoribosylamino)uracil => 5-Amino-6-(5'-phospho-D-ribitylamino)uracil. 5-Amino-6-(5'-phospho-D-ribitylamino)uracil + NADP+ <=> 5-Amino-6-(5'-phosphoribosylamino)uracil + NADPH + H+ (R03458, EC 1.1.1.193). Catalysed by diaminohydroxyphosphoribosylaminopyrimidine deaminase / 5-amino-6-(5-phosphoribosylamino)uracil reductase: ribD.
4. 5-Amino-6-(5'-phospho-D-ribitylamino)uracil => 5-Amino-6-(1-D-ribitylamino)uracil. Reaction R07280. No gene is listed for this step.
5. New starting compound: D-Ribulose 5-phosphate => L-3,4-Dihydroxybutan-2-one 4-phosphate. D-Ribulose 5-phosphate <=> L-3,4-Dihydroxybutan-2-one 4-phosphate + Formate (R07281, EC 4.1.99.12). Catalysed by 3,4-dihydroxy 2-butanone 4-phosphate synthase / GTP cyclohydrolase II: ribB.
6. 5-Amino-6-(1-D-ribitylamino)uracil + L-3,4-Dihydroxybutan-2-one 4-phosphate => 6,7-Dimethyl-8-(D-ribityl)lumazine. 5-Amino-6-(1-D-ribitylamino)uracil + L-3,4-Dihydroxybutan-2-one 4-phosphate <=> 6,7-Dimethyl-8-(D-ribityl)lumazine + 2 H2O + Orthophosphate (R04457, EC 2.5.1.78). Catalysed by 6,7-dimethyl-8-ribityllumazine synthase: F1D97_11365.
7. 6,7-Dimethyl-8-(D-ribityl)lumazine => Riboflavin. 2 6,7-Dimethyl-8-(D-ribityl)lumazine <=> Riboflavin + 5-Amino-6-(1-D-ribitylamino)uracil (R00066, EC 2.5.1.9). Catalysed by riboflavin synthase: F1D97_11355.
8. Riboflavin => FMN. ATP + Riboflavin <=> ADP + FMN (R00549, EC 2.7.1.26). Catalysed by riboflavin kinase / FMN adenylyltransferase: F1D97_09745.
9. FMN => FAD. ATP + FMN <=> Diphosphate + FAD (R00161, EC 2.7.7.2). Catalysed by riboflavin kinase / FMN adenylyltransferase: F1D97_09745.

## Reaction sequence 9 (genes listed for only part of it)
1. L-Glutamyl-tRNA(Glu) => (S)-4-Amino-5-oxopentanoate. Reaction R04109 (F1D97_02900), as in step 1 of reaction sequence 1.
2. (S)-4-Amino-5-oxopentanoate => 5-Aminolevulinate. Reaction R02272 (hemL), as in step 2 of reaction sequence 1.
3. 5-Aminolevulinate => Porphobilinogen. Reaction R00036 (hemB), as in step 3 of reaction sequence 1.
4. Porphobilinogen => Hydroxymethylbilane. Reaction R00084 (hemC), as in step 4 of reaction sequence 1.
5. Hydroxymethylbilane => Uroporphyrinogen III. Reaction R03165 (F1D97_14920), as in step 5 of reaction sequence 1.
6. Uroporphyrinogen III => Coproporphyrinogen III. Reaction R03197 (hemE), as in step 7 of reaction sequence 7.
7. Coproporphyrinogen III => Coproporphyrin III. Reaction R04178. No gene is listed for this step.
8. Coproporphyrin III => Fe-coproporphyrin III. Fe-coproporphyrin III + 2 H+ <=> Coproporphyrin III + Fe2+ (R11329, EC 4.99.1.9). Catalysed by protoporphyrin/coproporphyrin ferrochelatase: F1D97_14885.
9. Fe-coproporphyrin III => Heme. Fe-coproporphyrin III + 2 Hydrogen peroxide <=> Heme + 2 CO2 + 4 H2O (R11522, EC 1.3.98.5). Catalysed by hydrogen peroxide-dependent heme synthase: F1D97_14880.

## Reaction sequence 10 (genes listed for only part of it)
1. Chorismate <=> Isochorismate (R01717, EC 5.4.4.2). Catalysed by menaquinone-specific isochorismate synthase: F1D97_16715.
2. Isochorismate => 2-Succinyl-5-enolpyruvyl-6-hydroxy-3-cyclohexene-1-carboxylate. Isochorismate + 2-Oxoglutarate <=> 2-Succinyl-5-enolpyruvyl-6-hydroxy-3-cyclohexene-1-carboxylate + CO2 (R08165, EC 2.2.1.9). Catalysed by 2-succinyl-5-enolpyruvyl-6-hydroxy-3-cyclohexene-1-carboxylate synthase: menD (F1D97_16725).
3. 2-Succinyl-5-enolpyruvyl-6-hydroxy-3-cyclohexene-1-carboxylate => (1R,6R)-6-Hydroxy-2-succinylcyclohexa-2,4-diene-1-carboxylate. Reaction R08166. No gene is listed for this step.
4. (1R,6R)-6-Hydroxy-2-succinylcyclohexa-2,4-diene-1-carboxylate => 2-Succinylbenzoate. 2-Succinylbenzoate + H2O <=> (1R,6R)-6-Hydroxy-2-succinylcyclohexa-2,4-diene-1-carboxylate (R04031, EC 4.2.1.113). Catalysed by o-succinylbenzoate synthase: F1D97_16730.
5. 2-Succinylbenzoate => 2-Succinylbenzoyl-CoA. ATP + 2-Succinylbenzoate + CoA <=> AMP + Diphosphate + 2-Succinylbenzoyl-CoA (R04030, EC 6.2.1.26). Catalysed by o-succinylbenzoate---CoA ligase: F1D97_16750.
6. 2-Succinylbenzoyl-CoA => 1,4-Dihydroxy-2-naphthoyl-CoA. 2-Succinylbenzoyl-CoA <=> 1,4-Dihydroxy-2-naphthoyl-CoA + H2O (R07263, EC 4.1.3.36). Catalysed by naphthoate synthase: F1D97_16735.
7. 1,4-Dihydroxy-2-naphthoyl-CoA => 1,4-Dihydroxy-2-naphthoate. Reaction R07262. No gene is listed for this step.
8. 1,4-Dihydroxy-2-naphthoate + all-trans-Polyprenyl diphosphate => Demethylmenaquinol. all-trans-Polyprenyl diphosphate + 1,4-Dihydroxy-2-naphthoate <=> Demethylmenaquinol + Diphosphate + CO2 (R10757, EC 2.5.1.74). Catalysed by 1,4-dihydroxy-2-naphthoate polyprenyltransferase: F1D97_16755.
9. Demethylmenaquinol => Menaquinol. Demethylmenaquinol + S-Adenosyl-L-methionine <=> Menaquinol + S-Adenosyl-L-homocysteine (R09736, EC 2.1.1.163). Catalysed by demethylmenaquinone methyltransferase / 2-methoxy-6-polyprenyl-1,4-benzoquinol methylase: F1D97_16710.

## Reaction sequence 11
1. L-Glutamine => Carbamoyl phosphate. 2 ATP + L-Glutamine + HCO3- + H2O <=> 2 ADP + Orthophosphate + L-Glutamate + Carbamoyl phosphate (R00575, EC 6.3.5.5). Catalysed by carbamoyl-phosphate synthase large subunit: carB (F1D97_11295), F1D97_17235; carbamoyl-phosphate synthase small subunit: carA (F1D97_11290).
2. Carbamoyl phosphate => N-Carbamoyl-L-aspartate. Carbamoyl phosphate + L-Aspartate <=> Orthophosphate + N-Carbamoyl-L-aspartate (R01397, EC 2.1.3.2). Catalysed by aspartate carbamoyltransferase catalytic subunit: F1D97_11275.
3. N-Carbamoyl-L-aspartate => (S)-Dihydroorotate. (S)-Dihydroorotate + H2O <=> N-Carbamoyl-L-aspartate (R01993, EC 3.5.2.3). Catalysed by dihydroorotase: F1D97_11280.
4. (S)-Dihydroorotate => Orotate. (S)-Dihydroorotate + Quinone <=> Orotate + Hydroquinone (R01868, EC 1.3.5.2). Catalysed by dihydroorotate dehydrogenase: F1D97_12925.
5. Orotate + 5-Phospho-alpha-D-ribose 1-diphosphate => Orotidine 5'-phosphate. Orotidine 5'-phosphate + Diphosphate <=> Orotate + 5-Phospho-alpha-D-ribose 1-diphosphate (R01870, EC 2.4.2.10). Catalysed by orotate phosphoribosyltransferase: F1D97_00610.
6. Orotidine 5'-phosphate => UMP. Orotidine 5'-phosphate <=> UMP + CO2 (R00965, EC 4.1.1.23). Catalysed by orotidine-5'-phosphate decarboxylase: pyrF (F1D97_11300).

## Reaction sequence 12 (genes listed for only part of it)
1. GTP => (8S)-3',8-Cyclo-7,8-dihydroguanosine 5'-triphosphate. GTP + S-Adenosyl-L-methionine + Reduced acceptor <=> (8S)-3',8-Cyclo-7,8-dihydroguanosine 5'-triphosphate + 5'-Deoxyadenosine + L-Methionine + Acceptor (R09394, EC 4.1.99.22). Catalysed by GTP 3',8-cyclase: moaA (F1D97_04185).
2. (8S)-3',8-Cyclo-7,8-dihydroguanosine 5'-triphosphate => Precursor Z. (8S)-3',8-Cyclo-7,8-dihydroguanosine 5'-triphosphate + H2O <=> Precursor Z + Diphosphate (R11372, EC 4.6.1.17). Catalysed by cyclic pyranopterin monophosphate synthase: moaC (F1D97_04165).
3. Precursor Z => Molybdopterin. Precursor Z + 2 Thiocarboxy-[sulfur-carrier protein] <=> Molybdopterin + 2 Sulfur-carrier protein (R09395, EC 2.8.1.12). Catalysed by molybdopterin synthase catalytic subunit: F1D97_04190.
4. Molybdopterin => Adenylated molybdopterin. Reaction R09726. No gene is listed for this step.
5. Adenylated molybdopterin => Molybdoenzyme molybdenum cofactor. Adenylated molybdopterin + Molybdate <=> Molybdoenzyme molybdenum cofactor + AMP + H2O (R09735, EC 2.10.1.1). Catalysed by molybdopterin molybdotransferase: F1D97_04160, F1D97_06480.

## Reaction sequence 13 (genes listed for only part of it)
1. Tetrahydrofolate => 5,10-Methylenetetrahydrofolate. 5,10-Methylenetetrahydrofolate + Glycine + H2O <=> Tetrahydrofolate + L-Serine (R00945, EC 2.1.2.1). Catalysed by glycine hydroxymethyltransferase: F1D97_15490.
2. 5,10-Methylenetetrahydrofolate <=> 5,10-Methenyltetrahydrofolate. 5,10-Methylenetetrahydrofolate + NADP+ <=> 5,10-Methenyltetrahydrofolate + NADPH (R01220, EC 1.5.1.5). Catalysed by methylenetetrahydrofolate dehydrogenase (NADP+) / methenyltetrahydrofolate cyclohydrolase: F1D97_02705, F1D97_15485.
3. 5,10-Methenyltetrahydrofolate <=> 10-Formyltetrahydrofolate. 5,10-Methenyltetrahydrofolate + H2O <=> 10-Formyltetrahydrofolate + H+ (R01655, EC 3.5.4.9). Catalysed by methylenetetrahydrofolate dehydrogenase (NADP+) / methenyltetrahydrofolate cyclohydrolase: F1D97_02705, F1D97_15485.
4. 10-Formyltetrahydrofolate => Tetrahydrofolate. Reaction R00943. No gene is listed for this step.

## Reaction sequence 14 (genes listed for only part of it)
1. L-Valine <=> 3-Methyl-2-oxobutanoic acid. L-Valine + 2-Oxoglutarate <=> 3-Methyl-2-oxobutanoic acid + L-Glutamate (R01214, EC 2.6.1.42). Catalysed by branched-chain amino acid aminotransferase: F1D97_08210, F1D97_12205.
2. 3-Methyl-2-oxobutanoic acid => 2-Dehydropantoate. 5,10-Methylenetetrahydrofolate + 3-Methyl-2-oxobutanoic acid + H2O <=> Tetrahydrofolate + 2-Dehydropantoate (R01226, EC 2.1.2.11). Catalysed by 3-methyl-2-oxobutanoate hydroxymethyltransferase: panB (F1D97_13140).
3. 2-Dehydropantoate => (R)-Pantoate. Reaction R02472. No gene is listed for this step.
4. New starting compound: L-Aspartate => beta-Alanine. Reaction R00489. No gene is listed for this step.
5. (R)-Pantoate + beta-Alanine => Pantothenate. ATP + (R)-Pantoate + beta-Alanine <=> AMP + Diphosphate + Pantothenate (R02473, EC 6.3.2.1). Catalysed by pantoate--beta-alanine ligase: F1D97_05410.

## Further reactions
  Malonyl-[acp] methyl ester => 3-Ketoglutaryl-[acp] methyl ester. Malonyl-[acp] methyl ester + Malonyl-[acyl-carrier protein] <=> 3-Ketoglutaryl-[acp] methyl ester + CO2 + Acyl-carrier protein (R10115, EC 2.3.1.179). Catalysed by 3-oxoacyl-[acyl-carrier-protein] synthase II: F1D97_13275.
  3-Ketoglutaryl-[acp] methyl ester => 3-Hydroxyglutaryl-[acp] methyl ester. 3-Ketoglutaryl-[acp] methyl ester + NADPH + H+ <=> 3-Hydroxyglutaryl-[acp] methyl ester + NADP+ (R10116, EC 1.1.1.100). Catalysed by 3-oxoacyl-[acyl-carrier protein] reductase: F1D97_00410, F1D97_01860.
  Glutaryl-[acp] methyl ester => 3-Ketopimeloyl-[acp] methyl ester. Glutaryl-[acp] methyl ester + Malonyl-[acyl-carrier protein] <=> 3-Ketopimeloyl-[acp] methyl ester + CO2 + Acyl-carrier protein (R10119, EC 2.3.1.179). Catalysed by 3-oxoacyl-[acyl-carrier-protein] synthase II: F1D97_13275.
  3-Ketopimeloyl-[acp] methyl ester => 3-Hydroxypimeloyl-[acp] methyl ester. 3-Ketopimeloyl-[acp] methyl ester + NADPH + H+ <=> 3-Hydroxypimeloyl-[acp] methyl ester + NADP+ (R10120, EC 1.1.1.100). Catalysed by 3-oxoacyl-[acyl-carrier protein] reductase: F1D97_00410, F1D97_01860.
  4-Amino-2-methyl-5-(phosphooxymethyl)pyrimidine => 4-Amino-5-hydroxymethyl-2-methylpyrimidine diphosphate. ATP + 4-Amino-2-methyl-5-(phosphooxymethyl)pyrimidine <=> ADP + 4-Amino-5-hydroxymethyl-2-methylpyrimidine diphosphate (R04509, EC 2.7.4.7). Catalysed by hydroxymethylpyrimidine kinase / phosphomethylpyrimidine kinase / thiamine-phosphate diphosphorylase: thiD (F1D97_10365).
  4-Amino-5-hydroxymethyl-2-methylpyrimidine diphosphate + 2-(2-Carboxy-4-methylthiazol-5-yl)ethyl phosphate => Thiamin monophosphate. 4-Amino-5-hydroxymethyl-2-methylpyrimidine diphosphate + 2-(2-Carboxy-4-methylthiazol-5-yl)ethyl phosphate <=> Thiamin monophosphate + Diphosphate + CO2 (R10712, EC 2.5.1.3). Catalysed by thiamine-phosphate pyrophosphorylase: thiE (F1D97_10360); hydroxymethylpyrimidine kinase / phosphomethylpyrimidine kinase / thiamine-phosphate diphosphorylase: thiD.
  Thiamin monophosphate => Thiamin diphosphate. ATP + Thiamin monophosphate <=> ADP + Thiamin diphosphate (R00617, EC 2.7.4.16). Catalysed by thiamine-monophosphate kinase: F1D97_14340.
  2-Methoxy-6-all-trans-polyprenyl-1,4-benzoquinol => 5-Methoxy-2-methyl-3-(all-trans-polyprenyl)benzene-1,4-diol. S-Adenosyl-L-methionine + 2-Methoxy-6-all-trans-polyprenyl-1,4-benzoquinol <=> S-Adenosyl-L-homocysteine + 5-Methoxy-2-methyl-3-(all-trans-polyprenyl)benzene-1,4-diol (R09737, EC 2.1.1.201). Catalysed by demethylmenaquinone methyltransferase / 2-methoxy-6-polyprenyl-1,4-benzoquinol methylase: F1D97_16710.
  N1-(5-Phospho-alpha-D-ribosyl)-5,6-dimethylbenzimidazole => alpha-Ribazole. N1-(5-Phospho-alpha-D-ribosyl)-5,6-dimethylbenzimidazole + H2O <=> alpha-Ribazole + Orthophosphate (R04594, EC 3.1.3.73). Catalysed by ribonuclease H / adenosylcobalamin/alpha-ribazole phosphatase: F1D97_13200.
  D-Fructose 6-phosphate => D-Mannose 6-phosphate. D-Mannose 6-phosphate <=> D-Fructose 6-phosphate (R00772, EC 5.3.1.8). Catalysed by mannose-6-phosphate isomerase: manA (F1D97_14795).
  6-(Hydroxymethyl)-7,8-dihydropterin => Dihydropteroate. 6-(Hydroxymethyl)-7,8-dihydropterin + 4-Aminobenzoate <=> Dihydropteroate + H2O (R03066, EC 2.5.1.15). Catalysed by dihydropteroate synthase: folP (F1D97_05380).
  6-Hydroxymethyl-7,8-dihydropterin diphosphate => Dihydropteroate. 6-Hydroxymethyl-7,8-dihydropterin diphosphate + 4-Aminobenzoate <=> Diphosphate + Dihydropteroate (R03067, EC 2.5.1.15). Catalysed by dihydropteroate synthase: folP.
  Dihydropteroate => Dihydrofolate. ATP + Dihydropteroate + L-Glutamate <=> ADP + Orthophosphate + Dihydrofolate (R02237, EC 6.3.2.12, 6.3.2.17). Catalysed by dihydrofolate synthase / folylpolyglutamate synthase: F1D97_09465.
  Dihydrofolate <=> Tetrahydrofolate. Tetrahydrofolate + NAD+ <=> Dihydrofolate + NADH + H+ (R00936, EC 1.5.1.3). Catalysed by dihydrofolate reductase: F1D97_09810.
  Dihydrofolate <=> Tetrahydrofolate. Tetrahydrofolate + NADP+ <=> Dihydrofolate + NADPH + H+ (R00939, EC 1.5.1.3). Catalysed by dihydrofolate reductase: F1D97_09810.
  D-Glucose 1-phosphate => UDP-glucose. UTP + D-Glucose 1-phosphate <=> Diphosphate + UDP-glucose (R00289, EC 2.7.7.9). Catalysed by UTP--glucose-1-phosphate uridylyltransferase: galU (F1D97_06475).
  UDP-glucose => UDP-glucuronate. UDP-glucose + H2O + 2 NAD+ <=> UDP-glucuronate + 2 NADH + 2 H+ (R00286, EC 1.1.1.22). Catalysed by UDPglucose 6-dehydrogenase: F1D97_06075.
  2-Oxo-3-hydroxy-4-phosphobutanoate <=> O-Phospho-4-hydroxy-L-threonine. O-Phospho-4-hydroxy-L-threonine + 2-Oxoglutarate <=> 2-Oxo-3-hydroxy-4-phosphobutanoate + L-Glutamate (R05085, EC 2.6.1.52). Catalysed by phosphoserine aminotransferase: F1D97_06095.
  Pyridoxine phosphate => Pyridoxal phosphate. Pyridoxine phosphate + Oxygen <=> Hydrogen peroxide + Pyridoxal phosphate (R00278, EC 1.4.3.5). Catalysed by pyridoxamine 5'-phosphate oxidase: pdxH (F1D97_01615).
  Coenzyme F420-0 => Coenzyme F420-1. Coenzyme F420-0 + GTP + L-Glutamate <=> Coenzyme F420-1 + GDP + Orthophosphate (R09399, EC 6.3.2.31). Catalysed by coenzyme F420-0:L-glutamate ligase / coenzyme F420-1:gamma-L-glutamate ligase: cofE (F1D97_09390).
  Coenzyme F420-1 => Coenzyme F420. Coenzyme F420-1 + GTP + L-Glutamate <=> Coenzyme F420 + GDP + Orthophosphate (R09400, EC 6.3.2.34). Catalysed by coenzyme F420-0:L-glutamate ligase / coenzyme F420-1:gamma-L-glutamate ligase: cofE.
  (2R)-O-Phospho-3-sulfolactate => (2R)-3-Sulfolactate. (2R)-O-Phospho-3-sulfolactate + H2O <=> (2R)-3-Sulfolactate + Orthophosphate (R05789, EC 3.1.3.71). Catalysed by 2-phosphosulfolactate phosphatase: F1D97_01855.
  Fe-coproporphyrin III => Heme. Fe-coproporphyrin III + 2 S-Adenosyl-L-methionine <=> Heme + 2 CO2 + 2 5'-Deoxyadenosine + 2 L-Methionine (R12002, EC 1.3.98.6). Catalysed by AdoMet-dependent heme synthase: F1D97_07435.
  D-Ribose 5-phosphate + D-Glyceraldehyde 3-phosphate + L-Glutamine => Pyridoxal phosphate. D-Ribose 5-phosphate + D-Glyceraldehyde 3-phosphate + L-Glutamine <=> Pyridoxal phosphate + L-Glutamate + 3 H2O + Orthophosphate (R10089, EC 4.3.3.6). Catalysed by pyridoxal 5'-phosphate synthase pdxS subunit: pdxS (F1D97_12160); pyridoxal 5'-phosphate synthase pdxT subunit: pdxT (F1D97_12145).
  Chorismate => 4-Amino-4-deoxychorismate. Chorismate + L-Glutamine <=> 4-Amino-4-deoxychorismate + L-Glutamate (R01716, EC 2.6.1.85). Catalysed by para-aminobenzoate synthetase component II: F1D97_03190; para-aminobenzoate synthetase component I: F1D97_12210.
  Phylloquinone => Phylloquinol. Phylloquinone + NADH + H+ <=> Phylloquinol + NAD+ (R03816, EC 1.6.5.2). Catalysed by NAD(P)H dehydrogenase (quinone): F1D97_01485.
  Heme => Heme O. Heme + H2O + trans,trans-Farnesyl diphosphate <=> Heme O + Diphosphate (R07411, EC 2.5.1.141). Catalysed by heme o synthase: F1D97_11785.
  Heme O => Heme A. Heme O + H2O + 2 Acceptor <=> Heme A + 2 Reduced acceptor (R07412, EC 1.17.99.9). Catalysed by heme a synthase: F1D97_10540.
  GTP => 7,8-Dihydroneopterin 3'-triphosphate. GTP + H2O <=> 7,8-Dihydroneopterin 3'-triphosphate + Formate (R00424, EC 3.5.4.16). Catalysed by GTP cyclohydrolase IA: folE (F1D97_05360).
  4-Methyl-5-(2-phosphooxyethyl)thiazole + 4-Amino-5-hydroxymethyl-2-methylpyrimidine diphosphate => Thiamin monophosphate. 4-Amino-5-hydroxymethyl-2-methylpyrimidine diphosphate + 4-Methyl-5-(2-phosphooxyethyl)thiazole <=> Diphosphate + Thiamin monophosphate (R03223, EC 2.5.1.3). Catalysed by thiamine-phosphate pyrophosphorylase: thiE; hydroxymethylpyrimidine kinase / phosphomethylpyrimidine kinase / thiamine-phosphate diphosphorylase: thiD.
  Menaquinone => Menaquinol. Menaquinone + H+ + NADH <=> Menaquinol + NAD+ (R02964, EC 1.6.5.2). Catalysed by NAD(P)H dehydrogenase (quinone): F1D97_01485.
  NAD+ => NADP+. ATP + NAD+ <=> ADP + NADP+ (R00104, EC 2.7.1.23). Catalysed by NAD+ kinase: F1D97_10490.
  Dihydrofolate <=> Folate. Dihydrofolate + NAD+ <=> Folate + NADH + H+ (R02235, EC 1.5.1.3). Catalysed by dihydrofolate reductase: F1D97_09810.
  Folate => Tetrahydrofolate. Tetrahydrofolate + 2 NAD+ <=> Folate + 2 NADH + 2 H+ (R00937, EC 1.5.1.3). Catalysed by dihydrofolate reductase: F1D97_09810.
  Tetrahydrofolate <=> THF-L-glutamate. ATP + Tetrahydrofolate + L-Glutamate <=> ADP + Orthophosphate + THF-L-glutamate (R00942, EC 6.3.2.17). Catalysed by dihydrofolate synthase / folylpolyglutamate synthase: F1D97_09465.
  Folate => Tetrahydrofolate. Tetrahydrofolate + 2 NADP+ <=> Folate + 2 NADPH + 2 H+ (R00940, EC 1.5.1.3). Catalysed by dihydrofolate reductase: F1D97_09810.
  Dihydrofolate <=> Folate. Dihydrofolate + NADP+ <=> Folate + NADPH + H+ (R02236, EC 1.5.1.3). Catalysed by dihydrofolate reductase: F1D97_09810.
  4-Amino-5-hydroxymethyl-2-methylpyrimidine => 4-Amino-2-methyl-5-(phosphooxymethyl)pyrimidine. ATP + 4-Amino-5-hydroxymethyl-2-methylpyrimidine <=> ADP + 4-Amino-2-methyl-5-(phosphooxymethyl)pyrimidine (R03471, EC 2.7.1.49). Catalysed by hydroxymethylpyrimidine kinase / phosphomethylpyrimidine kinase / thiamine-phosphate diphosphorylase: thiD.
  5-(2-Hydroxyethyl)-4-methylthiazole => 4-Methyl-5-(2-phosphooxyethyl)thiazole. ATP + 5-(2-Hydroxyethyl)-4-methylthiazole <=> ADP + 4-Methyl-5-(2-phosphooxyethyl)thiazole (R04448, EC 2.7.1.50). Catalysed by hydroxyethylthiazole kinase: thiM (F1D97_10355).
  Enzyme N6-(dihydrolipoyl)lysine <=> Enzyme N6-(lipoyl)lysine. Enzyme N6-(dihydrolipoyl)lysine + NAD+ <=> Enzyme N6-(lipoyl)lysine + NADH + H+ (R07618, EC 1.8.1.4). Catalysed by dihydrolipoyl dehydrogenase: lpdA (F1D97_12950).
  L-Methionine => S-Adenosyl-L-methionine. Orthophosphate + Diphosphate + S-Adenosyl-L-methionine <=> ATP + L-Methionine + H2O (R00177, EC 2.5.1.6). Catalysed by S-adenosylmethionine synthetase: F1D97_11325.
  Nicotinamide => Nicotinate. Nicotinamide + H2O <=> Nicotinate + Ammonia (R01268, EC 3.5.1.19). Catalysed by nicotinamidase/pyrazinamidase: F1D97_06545.
  Nicotinate => Nicotinate D-ribonucleotide. Nicotinate D-ribonucleotide + Diphosphate + ADP + Orthophosphate <=> Nicotinate + 5-Phospho-alpha-D-ribose 1-diphosphate + ATP + H2O + H+ (R01724, EC 6.3.4.21). Catalysed by nicotinate phosphoribosyltransferase: F1D97_08985.
  L-Cysteine => [Enzyme]-S-sulfanylcysteine. [Enzyme]-cysteine + L-Cysteine <=> [Enzyme]-S-sulfanylcysteine + L-Alanine (R07460, EC 2.8.1.7). Catalysed by cysteine desulfurase: F1D97_08020, F1D97_12865.
  Octanoic acid => [Lipoyl-carrier protein E2]-N6-octanoyl-L-lysine. ATP + Octanoic acid + Lipoyl-carrier protein E2 <=> [Lipoyl-carrier protein E2]-N6-octanoyl-L-lysine + AMP + Diphosphate (R12429, EC 6.3.1.20). Catalysed by lipoate---protein ligase: F1D97_08230.
  7,8-Dihydrobiopterin => Tetrahydrobiopterin. Tetrahydrobiopterin + NADP+ <=> 7,8-Dihydrobiopterin + NADPH + H+ (R11765, EC 1.5.1.3). Catalysed by dihydrofolate reductase: F1D97_09810.
  THF-polyglutamate <=> THF-polyglutamate. ATP + THF-polyglutamate(n) + L-Glutamate <=> ADP + Orthophosphate + THF-polyglutamate(n+1) (R04241, EC 6.3.2.17). Catalysed by dihydrofolate synthase / folylpolyglutamate synthase: F1D97_09465.

Name of this pathway: Biosynthesis of cofactors - Cellulomonas palmilytica
KEGG pathway cpal01240
Class: Pathway map

## Modules complete in this genome
  Adenine ribonucleotide biosynthesis, IMP => ADP,ATP (M00049)
  Pyrimidine ribonucleotide biosynthesis, UMP => UDP/UTP,CDP/CTP (M00052)
  NAD biosynthesis, aspartate => quinolinate => NAD (M00115)
  Coenzyme A biosynthesis, pantothenate => CoA (M00120)
  Siroheme biosynthesis, glutamyl-tRNA => siroheme (M00846)
  Lipoic acid biosynthesis, plants and bacteria, octanoyl-ACP => dihydrolipoyl-E2/H (M00881)
  Pyridoxal phosphate biosynthesis, R5P + glyceraldehyde-3P + glutamine => pyridoxal-P (M00916)
